P1_A2 (Mvgnu/glyclact), a genome-scale metabolic model of an organism or community that the file does not name: subsystems with one or two reactions
The model file names no subsystems; reactions are grouped by the subsystem or pathway that their identifiers have in BiGG, VMH, KEGG or MetaCyc, so a group may be only a fragment of its pathway.

- H+ + L-Lactaldehyde + NADPH ⇌ 1,3-Propanediol + NADP+ in the cytosol. 1,3-propanediol dehydrogenase, no gene assigned.
- D-Mannose ⇌ D-Glucose in the cytosol. Manose epimerase, no gene assigned.
Subsystem: Alternate Carbon

- CoA + 3-Oxoadipyl-CoA → Acetyl-CoA + Succinyl-CoA in the cytosol. 3-oxoadipyl-CoA thiolase (EC 2.3.1.16, 2.3.1.174), encoded by AJJDEDNH_02673 or AJJDEDNH_04127.
- 4-Carboxymuconolactone + H+ → 5-Oxo-4,5-dihydrofuran-2-acetate + CO2 in the cytosol. 4 carboxymuconolactone decarboxylase (EC 4.1.1.44), encoded by AJJDEDNH_04187.
Subsystem: Benzoate degradation

- NAD+ + Palmitoyl-CoA (n-C16:0CoA) ⇌ H+ + Trans-Hexadec-2-enoyl-CoA + NADH in the cytosol. Acyl-CoA dehydrogenase (hexadecanoyl-CoA), encoded by AJJDEDNH_00885.
Subsystem: Lipids

- FMN C17H19N4O9P + H2O → Phosphate + Riboflavin C17H20N4O6 in the cytosol. Acid phosphatase (FMN) (EC 3.1.3.102, 3.1.3.2), encoded by AJJDEDNH_00217 or AJJDEDNH_01142 or AJJDEDNH_02259 or AJJDEDNH_04570.
Subsystem: Riboflavin metabolism

- Adenosyl-cobyric acid + 1-Aminopropan-2-ol + ATP → Adenosyl cobinamide + ADP + H+ + Phosphate in the cytosol. Adenosylcobinamide-phosphate synthase (EC 6.3.1.10), encoded by AJJDEDNH_01739 or AJJDEDNH_03535.
- Adenosyl-cobyric acid + D-1-Aminopropan-2-ol O-phosphate + ATP → Adenosyl cobinamide phosphate + ADP + H+ + Phosphate in the cytosol. Adenosylcobinamide-phosphate synthase (EC 6.3.1.10), encoded by AJJDEDNH_01739.
Subsystem: Vitamins and Cofactor Biosynthesis

- Adenosyl cobinamide + H2O ⇌ Adenosyl-cobyric acid + 1-Aminopropan-2-ol in the cytosol. MNXR85327 (EC 3.5.1.90), no gene assigned.
Subsystem: Vitamins & Cofactor Biosynthesis

- ATP + H+ + Selenate → Adenylylselenate + Diphosphate in the cytosol. Selenate adenylyltransferase (EC 2.7.7.4), no gene assigned.
- Adenylylselenate + ATP → 3'-Phosphoadenylylselenate + ADP + H+ in the cytosol. Adenylyl-selenate kinase (EC 2.7.1.25), no gene assigned.
Subsystem: Selenoamino acid metabolism

- 2-Aminoethylphosphonate + Pyruvate → Phosphonoacetaldehyde + L-Alanine + H+ in the cytosol. 2 aminoethylphosphonate pyruvate transaminase (EC 2.6.1.37), no gene assigned.
Subsystem: aminophosphonate metabolism

- 5-amino-1-(5-phospho-D-ribosyl)imidazole + H2O → 4-Amino-5-hydroxymethyl-2-methylpyrimidine + Glycolaldehyde + 0.5 O2 + Phosphate in the cytosol. 4 amino 5 hydroxymethyl 2 methylpyrimidine synthetase, encoded by AJJDEDNH_02425.
Subsystem: Coenzymes and prosthetic groups

- 5-amino-1-(5-phospho-D-ribosyl)imidazole + CO2 ⇌ 5-amino-1-(5-phospho-D-ribosyl)imidazole-4-carboxylate + H+ in the cytosol. Phosphoribosylaminoimidazole carboxylase (EC 4.1.1.21), encoded by AJJDEDNH_04447.
Subsystem: IMP Biosynthesis

- D Arabinose + H+ + NADPH → Arabl D c + NADP+ in the cytosol. ALDR, no gene assigned.
- Arabl D c + NAD+ → H+ + NADH + D-Xylulose in the cytosol. AL4D, encoded by AJJDEDNH_04611.
Subsystem: Arabinogalactan biosynthesis

- 2-Oxoglutarate + D-Alanine ⇌ D-Glutamate + Pyruvate in the cytosol. D-alanine transaminase (EC 2.6.1.21), encoded by AJJDEDNH_04346.
Subsystem: Stickland Reaction

- Acetamide + H2O → Acetate + Ammonium in the cytosol. Amidase (EC 3.5.1.4), encoded by AJJDEDNH_00883.
- Choline + NAD+ → Betaine aldehyde + H+ + NADH in the cytosol. Choline dehydrogenase (EC 1.1.1.1), encoded by AJJDEDNH_02026 or AJJDEDNH_02891.
Subsystem: Other Amino Acid Metabolism

- 2-Demethylmenaquinone 8 + S-Adenosyl-L-methionine + H+ → S-Adenosyl-L-homocysteine + Menaquinol 8 in the cytosol. S-adenosylmethione:2-demthylmenaquinone methyltransferase (menaquinone 8), encoded by AJJDEDNH_00323.
Subsystem: Ubiquinone Biosynthesis

- N-Carbamoyl-beta-alanine + H2O + 2 H+ → Beta-Alanine + CO2 + Ammonium in the cytosol. Beta-ureidopropionase (EC 3.5.1.6), encoded by AJJDEDNH_01332.
- DUMP + H+ + 5,10-Methylenetetrahydrofolate + NADPH → DTMP + NADP+ + 5,6,7,8-Tetrahydrofolate in the cytosol. Thymidylate synthase (FAD dependent) (EC 2.1.1.148), no gene assigned.
Subsystem: Pyrimidine metabolism

- 2 Hydrogen peroxide → 2 H2O + O2 in the cytosol. Catalase (EC 1.11.1.21, 1.11.1.6), encoded by AJJDEDNH_00666 or AJJDEDNH_04184.
- 2 H+ + 2 Superoxide anion → Hydrogen peroxide + O2 in the cytosol. Superoxide dismutase (EC 1.15.1.1), encoded by AJJDEDNH_04225 or AJJDEDNH_04634.
Subsystem: ROS Detoxification

- H2O [cytosol] + 4 UDPglucose [cytosol] → Cellulose (n=4 repeating units) [periplasm] + 4 H+ [cytosol] + 4 UDP [cytosol]. Cellulose synthase  UDP forming, no gene assigned.
- Cellulose (n=4 repeating units) + H2O → 2 Cellobiose in the periplasm. Endo 1 4 D glucanase cellolose, no gene assigned.
Subsystem: Cell Envelope Biosynthesis, Cellulose Metabolism

- Cellobiose + Phosphate ⇌ D-Glucose 1-phosphate + D-Glucose in the cytosol. Cellobiose phosphorylase (EC 2.4.1.20), encoded by AJJDEDNH_00537.
Subsystem: Cellulose Metabolism

- Choline + FAD → Betaine aldehyde + FADH2 in the cytosol. Choline dehydrogenase  FAD dependent (EC 1.1.99.1), encoded by AJJDEDNH_04497.
Subsystem: Other function

- Carboxymycobactin T (R=8 carbon, final carbon is carboxyl group) [cytosol] + Iron (Fe3+) [extracellular space] → Iron(III) chelated carboxymycobactin T (R=8 carbon, final carbon is carboxyl group) [cytosol]. CMCBTFL, encoded by AJJDEDNH_01201.
- Iron(III) chelated carboxymycobactin T (R=8 carbon, final carbon is carboxyl group) → Carboxymycobactin T (R=8 carbon, final carbon is carboxyl group) + Iron (Fe3+) + H+ in the cytosol. CMCBTFU, encoded by AJJDEDNH_01201.
Subsystem: Redox Metabolism

- Catechol + O2 → 2-Hydroxymuconate semialdehyde in the cytosol. Catechol oxygen 2 3-oxidoreductasedecyclizing, no gene assigned.
- ATP + D-Ribose → ADP + Alpha-D-Ribose 5-phosphate + H+ in the cytosol. Ribokinase reversible, encoded by AJJDEDNH_02157.
Subsystem: Carbohydrate Metabolism

- Hydrogen cyanide + Thiosulfate → H+ + Sulfite + Thiocyanate in the cytosol. Cyanide sulfurtransferase (EC 2.8.1.1), encoded by AJJDEDNH_02006 or AJJDEDNH_02176 or AJJDEDNH_03294 or AJJDEDNH_03923.
Subsystem: Sulfite metabolism

- L-2,4-Diaminobutanoate + 2-Oxoglutarate + H+ ⇌ L-Aspartate 4-semialdehyde + L-Glutamate in the cytosol. DABA aminotransferase, no gene assigned.
Subsystem: Alternate Carbon and Nitrogen source, Ectoine Metabolism

- 4-aminobenzoate-glutamate + H2O + H+ ⇌ 4-Aminobenzoate + D-Glutamate in the cytosol. DACL, encoded by AJJDEDNH_03252.
Subsystem: Folate biosynthesis

- 7,8-Dihydrofolate + H+ + NADH → NAD+ + 5,6,7,8-Tetrahydrofolate in the cytosol. Dihydrofolate reductase (NAD+) (EC 1.5.1.3), no gene assigned.
Subsystem: One carbon pool by folate

- 2,3-diketo-5-methylthio-1-phosphopentane + H2O → 1,2-Dihydroxy-5-(methylthio)pent-1-en-3-one + Phosphate in the cytosol. Enolase-phosphatase E1 (EC 3.1.3.77), no gene assigned.
Subsystem: Methionine Salvage

- ATP + CoA + Octanoate (n-C8:0) → AMP + Octanoyl-CoA (n-C8:0CoA) + Diphosphate in the cytosol. Fatty-acid--CoA ligase (octanoate) (EC 6.2.1.3), no gene assigned.
Subsystem: Fatty acid activation

- CoA + FAD + H2O + NAD+ + Octadecenoyl-CoA (n-C18:1CoA) → Acetyl-CoA + FADH2 + H+ + Hexadecenoyl-CoA (n-C16:1CoA) + NADH in the cytosol. FAD_14, no gene assigned.
Subsystem: Beta oxidation of unsaturated fatty acids

- Dodecanoyl-ACP (n-C12:0ACP) + 2 H+ + Malonyl-[acyl-carrier protein] + NADPH → Acyl carrier protein + CO2 + H2O + NADP+ + Cis-tetradec-7-enoyl-[acyl-carrier protein] (n-C14:1) in the cytosol. Fatty acid biosynthesis (n-C14:1), encoded by AJJDEDNH_03844.
Subsystem: Fatty acid synthesis

- Formate + NAD+ → CO2 + NADH in the cytosol. Formate dehydrogenase (EC 1.2.1.2), encoded by AJJDEDNH_00591 or AJJDEDNH_02915 or AJJDEDNH_04250 or AJJDEDNH_04256.
Subsystem: Methane metabolism

- Flavin mononucleotide reduced C17H21N4O9P + O2 + Taurine → Aminoacetaldehyde C2H5NO + FMN C17H19N4O9P + H2O + H+ + Sulfite in the cytosol. FMN dependent monooxygenase  taurine, no gene assigned.
Subsystem: Phosphate and sulfur

- FMN C17H19N4O9P + H+ + NADPH → Flavin mononucleotide reduced C17H21N4O9P + NADP+ in the cytosol. FMN reductase  NADPH dependent, encoded by AJJDEDNH_00268.
Subsystem: Membrane bioenergetics

- D-Galacturonate + H2O + NAD+ ⇌ D-Galactarate + 2 H+ + NADH in the cytosol. Galacturonate dehydrogenase, no gene assigned.
- D-Glucuronate + H2O + NAD+ ⇌ D-Glucarate + 2 H+ + NADH in the cytosol. Glucoronate dehydrogenase, no gene assigned.
Subsystem: Alternate Carbon, Ascorbate and Aldarate Metabolism

- D-Glucarate [extracellular space] + H+ [extracellular space] → D-Glucarate [cytosol] + H+ [cytosol]. D-glucarate transport via proton symport, reversible, encoded by AJJDEDNH_02702.
Subsystem: Putative Transporters

- Glycolate + O2 → Glyoxylate + Hydrogen peroxide in the cytosol. Glycolate oxidase (EC 1.1.3.15), encoded by AJJDEDNH_00797.
Subsystem: Glyoxylate and dicarboxylate metabolism

- Glycylglycine + H2O → 2 Glycine in the cytosol. Hydrolysis of glycylycine for uptake, no gene assigned.
- H2O + Leucylleucine ⇌ 2 L-Leucine in the cytosol. Hydrolysis of Leucylleucine in the small intestine for cellular uptake (EC 3.4.13), no gene assigned.
Subsystem: Alternate Carbon and Nitrogen source, Dipeptide Metabolism

- 2 Reduced glutathione + Hydrogen peroxide → Oxidized glutathione + 2 H2O in the cytosol. Glutathione peridoxase (EC 1.11.1.9), encoded by AJJDEDNH_00768 or AJJDEDNH_00850.
Subsystem: Glutathione metabolism

- 2 H+ + Hydroxylamine + NADH ⇌ H2O + NAD+ + Ammonium in the cytosol. Hydroxylamine reductase (EC 1.7.1.10, 1.7.99.1), encoded by AJJDEDNH_02288.
Subsystem: Nitrite metabolism

- (S)-2-Aceto-2-hydroxybutanoate → (R)-3-Hydroxy-3-methyl-2-oxopentanoate in the cytosol. Ketol-acid reductoisomerase, no gene assigned.
- (R)-3-Hydroxy-3-methyl-2-oxopentanoate + H+ + NADPH → (R)-2,3-Dihydroxy-3-methylpentanoate + NADP+ in the cytosol. Ketol-acid reductoisomerase, (R)-2,3-Dihydroxy-3-methylpentanoate forming, no gene assigned.
Subsystem: Amino acid metabolism: Valine, Leucine and Isoleucine biosynthesis

- Acetyl-CoA + 20 H+ + 7 Malonyl CoA + 14 NADPH → 7 CO2 + 8 CoA + 6 H2O + Hexadecanoate (n-C16:0) + 14 NADP+ in the cytosol. B-ketoacyl synthetase (palmitate, n-C16:0) (EC 2.3.1.41, 2.3.1.85), encoded by AJJDEDNH_03844.
Subsystem: Fatty acid elongation

- 2-Oxoglutarate + L-Lysine ⇌ L 2 Aminoadipate 6 semialdehyde + L-Glutamate in the cytosol. R00457, no gene assigned.
Subsystem: L-alpha-aminoadipic acid (L-AAA) biosynthesis

- D-Glucose 6-phosphate → 1D-myo-Inositol 1-phosphate in the cytosol. Myo Inositol 1 phosphate synthase (EC 5.5.1.4), no gene assigned.
Subsystem: Inositol phosphate metabolism

- H2O + NAD+ ⇌ AMP + NMN + 2 H+ in the cytosol. NAD diphosphatase, peroxisomal, encoded by AJJDEDNH_01971.
Subsystem: Lipid Metabolism

- Nitrite [cytosol] ⇌ Nitrite [extracellular space]. Nitrite transport, extracellular, encoded by AJJDEDNH_02450 or AJJDEDNH_04457.
Subsystem: Channel-type facilitator

- H+ + Ammonia ⇌ Ammonium in the cytosol. Ammomnium proton dissociation, spontaneous (no gene).
Subsystem: Other

- Nitrate [extracellular space] ⇌ Nitrate [cytosol]. Nitrate transport, extracellular, encoded by AJJDEDNH_02450.
Subsystem: NO3 transport

- ATP + H2O → ADP + H+ + Phosphate in the cytosol. Nucleoside-triphosphatase (ATP) (EC 3.6.1.15, 3.6.1.3, 3.6.1.5, 3.6.1.8, 3.6.3.1, 3.6.3.10, 3.6.3.11, 3.6.3.12, 3.6.3.14, 3.6.3.15, 3.6.3.16, 3.6.3.17, 3.6.3.18, 3.6.3.19, 3.6.3.2, 3.6.3.20, 3.6.3.21, 3.6.3.22, 3.6.3.23, 3.6.3.24, 3.6.3.25, 3.6.3.26, 3.6.3.27, 3.6.3.28, 3.6.3.29, 3.6.3.3, 3.6.3.30, 3.6.3.31, 3.6.3.32, 3.6.3.33, 3.6.3.34, 3.6.3.35, 3.6.3.36, 3.6.3.37, 3.6.3.38, 3.6.3.39, 3.6.3.4, 3.6.3.40, 3.6.3.41, 3.6.3.42, 3.6.3.43, 3.6.3.44, 3.6.3.46, 3.6.3.47, 3.6.3.48, 3.6.3.49, 3.6.3.5, 3.6.3.50, 3.6.3.51, 3.6.3.52, 3.6.3.53, 3.6.3.54, 3.6.3.6, 3.6.3.7, 3.6.3.8, 3.6.3.9, 3.6.4.1, 3.6.4.10, 3.6.4.11, 3.6.4.12, 3.6.4.13, 3.6.4.2, 3.6.4.3, 3.6.4.4, 3.6.4.5, 3.6.4.6, 3.6.4.7, 3.6.4.8, 3.6.4.9), encoded by AJJDEDNH_01636 or AJJDEDNH_04723.
- ATP + H2O → ADP + H+ + Phosphate in the cytosol. ATP maintenance requirement (EC 3.6.1.15, 3.6.1.3, 3.6.1.5), no gene assigned.
Subsystem: Biomass and maintenance functions

- 4-Methyl-2-oxopentanoate + CoA + NAD+ ⇌ CO2 + Isovaleryl-CoA + NADH in the cytosol. 2-oxoisovalerate dehydrogenase (acylating; 4-methyl-2-oxopentaoate) (EC 1.2.1.25), no gene assigned.
Subsystem: Valine, leucine and isoleucine degradation

- Dihydrolipoamide + NAD+ → H+ + Lipoamide + NADH in the cytosol. Pyruvate dehydrogenase (dihydrolipoamide dehydrogenase) reversible (EC 1.8.1.4), encoded by AJJDEDNH_01253.
Subsystem: TCA cycle

- H2O + O2 + Phenethylamine → Hydrogen peroxide + Ammonium + Phenylacetaldehyde in the cytosol. Phenethylamine oxidase (EC 1.4.3.21, 1.4.3.22, 1.4.3.4, 1.4.3.6), no gene assigned.
Subsystem: Phenylalanine metabolism

- O2 + L-Phenylalanine + Tetrahydromonapterin → Dihydromonapterin + H2O + L-Tyrosine in the cytosol. L Phenylalanine tetrahydrobiopterinoxygen oxidoreductase  Tetrahydromonapterin, no gene assigned.
Subsystem: Aromatic Compounds Degradation, Homogentisate pathway

- FAD + Propanoyl-CoA ⇌ FADH2 + Propenoyl-CoA in the cytosol. PPNDH2, no gene assigned.
Subsystem: Propanoate metabolism

- ATP + Glycine + 5-Phospho-beta-D-ribosylamine ⇌ ADP + N1-(5-Phospho-D-ribosyl)glycinamide + H+ + Phosphate in the cytosol. Phosphoribosylamine---glycine ligase (EC 6.3.4.13), no gene assigned.
Subsystem: Purine metabolism (De novo)

- Alpha-D-Ribose 5-phosphate + Uracil → H2O + Pseudouridine 5 phosphate in the cytosol. Pseudouridylate synthase, encoded by AJJDEDNH_03207.
Subsystem: Translation

- H2O + Raffinose → D-Galactose + Sucrose in the cytosol. Raffinose galactohydrolase (EC 3.2.1.22), encoded by AJJDEDNH_01754.
Subsystem: Galactose metabolism

- H2O + Raffinose → D-Fructose + Melibiose in the cytosol. Raffinose hydrolyzing enzyme (EC 3.2.1.26), encoded by AJJDEDNH_00982 or AJJDEDNH_00984.
Subsystem: Raffinose Metabolism

- 2 H+ + 2 Superoxide anion → Hydrogen peroxide + O2 in the periplasm. Superoxide dismutase (EC 1.15.1.1), encoded by AJJDEDNH_04643.
Subsystem: superoxide radicals degradation

- H2O + Thiamin → 4-Amino-5-hydroxymethyl-2-methylpyrimidine + 4-Methyl-5-(2-hydroxyethyl)-thiazole + H+ in the cytosol. Thiaminase (EC 3.5.99.2), no gene assigned.
Subsystem: Thiamine metabolism

- 2-Oxoglutarate + L-Tryptophan ⇌ L-Glutamate + Indolepyruvate in the cytosol. Tryptophan transaminase (EC 2.6.1.27), encoded by AJJDEDNH_04380.
Subsystem: Tryptophan metabolism

- H2O + UDP-N-acetyl-D-glucosamine ⇌ N-Acetyl-D-mannosamine + H+ + UDP in the cytosol. UDP-N-acetyl-D-glucosamine 2-epimerase (Hydrolysis) (EC 3.2.1.183, 5.1.3.14, 5.1.3.7), encoded by AJJDEDNH_03953.
Subsystem: Aminosugar metabolism

- H2O + 2 H+ + Urea → CO2 + 2 Ammonium in the cytosol. Urease (EC 3.5.1.5), encoded by (AJJDEDNH_02980 and AJJDEDNH_02981 and AJJDEDNH_02982) or (AJJDEDNH_02979 and AJJDEDNH_02982 and AJJDEDNH_02984 and AJJDEDNH_02985 and AJJDEDNH_02986).
Subsystem: UREA CYCLE

- 2 H2O + O2 + Urate → Allantoin + CO2 + Hydrogen peroxide in the cytosol. Uricase (EC 1.7.3.3), no gene assigned.
Subsystem: Nucleotides and nucleic acids